Pathway: Biosynthesis of nucleotide sugars - Bradyrhizobium zaerense LLZ17
KEGG pathway bral01250
Organism: Bradyrhizobium zaerense LLZ17
The steps and any description are KEGG's general ones. This genome's genes are matched to them by orthology.
Only part of this genome's gene assignments is listed here.
Class: Pathway map

## UDP-MurNAc biosynthesis, Fru-6P => UDP-MurNAc (module M00995, complete in this genome)
(1) D-Fructose 6-phosphate => D-Glucosamine 6-phosphate. Reaction R00768.
(2) D-Glucosamine 6-phosphate => alpha-D-Glucosamine 1-phosphate. Reaction R02060.
(3) alpha-D-Glucosamine 1-phosphate => N-Acetyl-alpha-D-glucosamine 1-phosphate. Acetyl-CoA + alpha-D-Glucosamine 1-phosphate <=> CoA + N-Acetyl-alpha-D-glucosamine 1-phosphate (R05332, EC 2.3.1.157). Catalysed by bifunctional UDP-N-acetylglucosamine pyrophosphorylase / glucosamine-1-phosphate N-acetyltransferase: glmU (AB8Z38_06665).
(4) N-Acetyl-alpha-D-glucosamine 1-phosphate => UDP-N-acetyl-alpha-D-glucosamine. UTP + N-Acetyl-alpha-D-glucosamine 1-phosphate <=> Diphosphate + UDP-N-acetyl-alpha-D-glucosamine (R00416, EC 2.7.7.23). Catalysed by bifunctional UDP-N-acetylglucosamine pyrophosphorylase / glucosamine-1-phosphate N-acetyltransferase: glmU.
(5) UDP-N-acetyl-alpha-D-glucosamine => UDP-N-acetyl-3-(1-carboxyvinyl)-D-glucosamine. Phosphoenolpyruvate + UDP-N-acetyl-alpha-D-glucosamine <=> UDP-N-acetyl-3-(1-carboxyvinyl)-D-glucosamine + Orthophosphate (R00660, EC 2.5.1.7). Catalysed by UDP-N-acetylglucosamine 1-carboxyvinyltransferase: murA (AB8Z38_24485).
(6) UDP-N-acetyl-3-(1-carboxyvinyl)-D-glucosamine => UDP-N-acetylmuramate. Reaction R03191 or R03192.

## Further reactions
* GDP-mannose => GDP-4-dehydro-6-deoxy-D-mannose. GDP-mannose <=> GDP-4-dehydro-6-deoxy-D-mannose + H2O (R00888, EC 4.2.1.47). Catalysed by GDPmannose 4,6-dehydratase: gmd (AB8Z38_02900), gmd (AB8Z38_17115).
* alpha-D-Glucose 6-phosphate => D-Glucose 1-phosphate. D-Glucose 1-phosphate <=> alpha-D-Glucose 6-phosphate (R00959, EC 5.4.2.2). Catalysed by phosphoglucomutase: pgm (AB8Z38_15535).
* UDP-glucose <=> UDP-alpha-D-galactose (R00291, EC 5.1.3.2). Catalysed by UDP-glucose 4-epimerase: galE (AB8Z38_00550).
* D-Glucose 1-phosphate => ADP-glucose. ATP + D-Glucose 1-phosphate <=> Diphosphate + ADP-glucose (R00948, EC 2.7.7.27). Catalysed by glucose-1-phosphate adenylyltransferase: glgC (AB8Z38_33620).

## Modules complete in this genome
* UDP-Glc biosynthesis, Glc => UDP-Glc (M00549)
* UDP-GlcNAc biosynthesis, prokaryotes, Fru-6P => UDP-GlcNAc (M00909)
* UDP-MurNAc biosynthesis, Fru-6P => UDP-MurNAc (M00995)
